Valine, leucine and isoleucine degradation in Lactobacillus johnsonii
Subsystem of Lactobacillus johnsonii strain DPPM (Tjmoutinho/Lactobacillus), a genome-scale metabolic model of Lactobacillus johnsonii. It holds 3 reactions and 1 gene.
The model file names no subsystems; reactions are grouped by the subsystem or pathway that their identifiers have in BiGG, VMH, KEGG or MetaCyc, so a group may be only a fragment of its pathway.

- Acetyl-CoA + Propionyl-CoA <=> CoA + 2-Methylacetoacetyl-CoA in the cytosol. acetyl-CoA:propanoyl-CoA 2-C-acetyltransferase (EC 2.3.1.16, 2.3.1.9), encoded by 33959_._354_._peg_._1377.
- 2-Oxoglutarate + L-Leucine => L-Glutamate + 4MOP in the cytosol. L-Leucine:2-oxoglutarate aminotransferase (EC 2.6.1.42, 2.6.1.6, 2.6.1.67), no gene assigned.
- 2-Oxoglutarate + L-Isoleucine => L-Glutamate + 3MOP in the cytosol. L-Isoleucine:2-oxoglutarate aminotransferase (EC 2.6.1.42), no gene assigned.